Glutathione metabolism in Enterococcus avium
Subsystem of 33945.8 (emmamglass/ProbioticsAndWomensHealth), a genome-scale metabolic model of Enterococcus avium. It holds 9 reactions and 8 genes.
The model file names no subsystems; reactions are grouped by the subsystem or pathway that their identifiers have in BiGG, VMH, KEGG or MetaCyc, so a group may be only a fragment of its pathway.
Identifiers like eav:EH197_17185 are KEGG genes, often of other species, which seem to stand in for this genome's matching genes.

- NADP + Isocitrate -> NADPH + CO2 + 2-Oxoglutarate in the cytosol. Isocitrate Dehydrogenase (Nadp+) (EC 1.1.1.42), encoded by eav:EH197_17185.
- R-S-Glutathione + H2O <-> R-S-Cysteinylglycine + L-Glutamate in the cytosol. (5-Glutamyl)-peptide:amino-acid 5-glutamyltransferase (EC 2.3.2.2), encoded by hpaz:K756_11830.
- ATP + L-Glutamate + L-Cysteine -> gamma-Glutamylcysteine + ADP + Phosphate + H+ in the cytosol. Gamma-Glutamylcysteine Synthetase (EC 6.3.2.2), encoded by eav:EH197_08085.
- H2O + GSH <-> L-Glutamate + Cys-Gly in the cytosol. Glutathione Gamma-Glutamylaminopeptidase (EC 2.3.2.2, 3.4.19.13), encoded by hpaz:K756_11830.
- GSH + L-Amino acid <-> (5-L-Glutamyl)-L-amino acid + Cys-Gly in the cytosol. Glutathione:L-Amino-Acid 5-Glutamyltransferase (EC 2.3.2.2), encoded by hpaz:K756_11830.
- H2O + Cys-Gly <-> Glycine + L-Cysteine in the cytosol. L-cysteinylglycine dipeptidase (EC 3.4.11.1, 3.4.11.2, 3.4.11.23), encoded by tav:G4V39_07670.
- H2O + R-S-Cysteinylglycine <-> R-S-Alanine + Glycine in the cytosol. Cytosol Aminopeptidase (EC 3.4.11.1, 3.4.11.2, 3.4.11.23), encoded by tav:G4V39_07670.
- Oxidized glutathione + NADPH + H+ <-> 2 GSH + NADP in the cytosol. Glutathione Reductase (Nadph) (EC 1.6.4.2, 1.8.1.7), encoded by eav:EH197_15600 or llm:llmg_2331 or eav:EH197_24070.
- H2O2 + 2 GSH -> 2 H2O + Oxidized glutathione in the cytosol. GLUTATHIONE PEROXIDASE 6 (EC 1.11.1.9), encoded by eav:EH197_18485.

Genes: eav:EH197_08085, eav:EH197_15600, llm:llmg_2331, eav:EH197_24070, eav:EH197_17185, hpaz:K756_11830, eav:EH197_18485, tav:G4V39_07670